Amino Sugar and Nucleotide Sugar Metabolism I (SMP0434993)

Organism: Aeromonas jandaei Riv2
Category: Metabolite Pathway / Metabolic
Propagated by homology from SMP0000905

Summary
The synthesis of amino sugars and nucleotide sugars starts with the phosphorylation of N-Acetylmuramic acid (MurNac) through its transport from the periplasmic space to the cytoplasm. Once in the cytoplasm, MurNac and water undergo a reversible reaction through a N-acetylmuramic acid 6-phosphate etherase, producing a D-lactic acid and N-Acetyl-D-Glucosamine 6-phosphate. This latter compound can also be introduced into the cytoplasm through a phosphorylating PTS permase in the inner membrane that allows for the transport of N-Acetyl-D-glucosamine from the periplasmic space. N-Acetyl-D-Glucosamine 6-phosphate can also be obtained from chitin dependent reactions. Chitin is hydrated through a bifunctional chitinase to produce chitobiose. This in turn gets hydrated by a beta-hexosaminidase to produce N-acetyl-D-glucosamine. The latter undergoes an atp dependent phosphorylation leading to the production of N-Acetyl-D-Glucosamine 6-phosphate. N-Acetyl-D-Glucosamine 6-phosphate is then be deacetylated in order to produce Glucosamine 6-phosphate through a N-acetylglucosamine-6-phosphate deacetylase. This compound can either be isomerized or deaminated into Beta-D-fructofuranose 6-phosphate through a glucosamine-fructose-6-phosphate aminotransferase and a glucosamine-6-phosphate deaminase respectively. Glucosamine 6-phosphate undergoes a reversible reaction to glucosamine 1 phosphate through a phosphoglucosamine mutase. This compound is then acetylated through a bifunctional protein glmU to produce a N-Acetyl glucosamine 1-phosphate. N-Acetyl glucosamine 1-phosphate enters the nucleotide sugar synthesis by reacting with UTP and hydrogen ion through a bifunctional protein glmU releasing pyrophosphate and a Uridine diphosphate-N-acetylglucosamine.This compound can either be isomerized into a UDP-N-acetyl-D-mannosamine or undergo a reaction with phosphoenolpyruvic acid through UDP-N-acetylglucosamine 1-carboxyvinyltransferase releasing a phosphate and a UDP-N-Acetyl-alpha-D-glucosamine-enolpyruvate. UDP-N-acetyl-D-mannosamine undergoes a NAD dependent dehydrogenation through a UDP-N-acetyl-D-mannosamine dehydrogenase, releasing NADH, a hydrogen ion and a UDP-N-Acetyl-alpha-D-mannosaminuronate, This compound is then used in the production of enterobacterial common antigens. UDP-N-Acetyl-alpha-D-glucosamine-enolpyruvate is reduced through a NADPH dependent UDP-N-acetylenolpyruvoylglucosamine reductase, releasing a NADP and a UDP-N-acetyl-alpha-D-muramate. The latter is also involved in the D-glutamine and D-glutamate metabolism.